Ascorbate and aldarate metabolism in Enterococcus faecium UC7251
Subsystem of AGORA2 Enterococcus faecium UC7251, a genome-scale metabolic model of Enterococcus faecium UC7251, version 2.01. It holds 3 reactions and 6 genes.

- L-ascorbate-6-phosphate + Water => 3-keto-L-gulonate-6-phosphate + proton in the cytosol. L-ascorbate 6-phosphate lactonase (EC 3.1.1.-), encoded by L234_RS02875.
- D-Galactarate => 5-Dehydro-4-deoxy-D-glucarate + Water in the cytosol. galactarate dehydratase (EC 4.2.1.42), encoded by WP_002297059.1 or rfbB [WP_002296544.1] or L234_RS02700 or L234_RS08290.
- L-gulono-1,4-lactone + Water <=> L-gulonate + proton in the cytosol. L-Gulono-1,4-lactone lactonohydrolase, encoded by pth [WP_002287401.1].